De Novo Triacylglycerol Biosynthesis TG(22:0/22:5(7Z,10Z,13Z,16Z,19Z)/20:3(8Z,11Z,14Z)) (SMP0036310, PW037212)

Organism: Homo sapiens
Category: Metabolic

Summary
A triglyceride (TG, triacylglycerol, TAG, or triacylglyceride) is an ester derived from glycerol and three fatty acids. Triglycerides are the main constituents of body fat in humans and other animals, as well as vegetable fat. They are also present in the blood to enable the bidirectional transference of adipose fat and blood glucose from the liver, and are a major component of human skin oils. (Wikipedia) De novo biosynthesis of triglycerides is also known as the phosphatidic acid pathway, and it is mainly associated with the liver and adipose tissue. All membrane-localized enzymes are coloured dark green in the image. First, dihydroxyacetone phosphate (or glycerone phosphate) from glycolysis is used by the cytosolic enzyme glycerol-3-phosphate dehydrogenase [NAD(+)] to synthesize sn-glycerol 3-phosphate. Second, the mitochondrial outer membrane enzyme glycerol-3-phosphate acyltransferase esterifies an acyl-group to the sn-1 position of sn-glycerol 3-phosphate to form 1-acyl-sn-glycerol 3-phosphate (lysophosphatidic acid or LPA). The next three steps are localized to the endoplasmic reticulum membrane. The enzyme 1-acyl-sn-glycerol-3-phosphate acyltransferase converts LPA into phosphatidic acid (1,2-diacyl-sn-glycerol 3-phosphate) by esterifying an acyl-group to the sn-2 position of the glycerol backbone. Next, magnesium-dependent phosphatidate phosphatase catalyzes the conversion of phosphatidic acid into diacylglycerol. Last, the enzyme diacylglycerol O-acyltransferase synthesizes triacylglycerol from diacylglycerol and a fatty acyl-CoA.

Proteins
Glycerol-3-phosphate acyltransferase 1, mitochondrial (GPAM, Q9HCL2); Glycerol-3-phosphate dehydrogenase [NAD(+)], cytoplasmic (GPD1, P21695); 1-acyl-sn-glycerol-3-phosphate acyltransferase alpha (AGPAT1, Q99943); Diacylglycerol O-acyltransferase 1 (DGAT1, O75907); Phosphatidate phosphatase LPIN1 (LPIN1, Q14693)

Metabolites
Clupanodonoyl-CoA; Coenzyme A; DG(22:0/22:5(7Z,10Z,13Z,16Z,19Z)/0:0); Dihomo-gamma-Linolenoyl-CoA; Dihydroxyacetone phosphate; Docosanoyl-CoA; Glycerol 3-phosphate; Hydrogen Ion; LPA(22:0/0:0); NAD; NADH; PA(22:0/22:5(7Z,10Z,13Z,16Z,19Z)); Phosphate; TG(22:0/22:5(7Z,10Z,13Z,16Z,19Z)/20:3(8Z,11Z,14Z)); Water

Reactions
1. NADH + Dihydroxyacetone phosphate + Hydrogen Ion => NAD + Glycerol 3-phosphate; catalysed by Glycerol-3-phosphate dehydrogenase [NAD(+)], cytoplasmic (GPD1)
2. Docosanoyl-CoA + Glycerol 3-phosphate => Coenzyme A + LPA(22:0/0:0); catalysed by Glycerol-3-phosphate acyltransferase 1, mitochondrial (GPAM)
3. Clupanodonoyl-CoA + LPA(22:0/0:0) => Coenzyme A + PA(22:0/22:5(7Z,10Z,13Z,16Z,19Z)); catalysed by 1-acyl-sn-glycerol-3-phosphate acyltransferase alpha (AGPAT1)
4. Water + PA(22:0/22:5(7Z,10Z,13Z,16Z,19Z)) => DG(22:0/22:5(7Z,10Z,13Z,16Z,19Z)/0:0) + Phosphate; catalysed by Phosphatidate phosphatase LPIN1 (LPIN1)
5. DG(22:0/22:5(7Z,10Z,13Z,16Z,19Z)/0:0) + Dihomo-gamma-Linolenoyl-CoA => Coenzyme A + TG(22:0/22:5(7Z,10Z,13Z,16Z,19Z)/20:3(8Z,11Z,14Z)); catalysed by Diacylglycerol O-acyltransferase 1 (DGAT1)

Linked pathways
Glycolysis via Dihydroxyacetone phosphate

References
PMID 18238778, PMID 21873652, PMID 16214399, PMID 8944226, PMID 24549054, PMID 7772607, PMID 14702039, PMID 17974005